One subsystem of 160491.19 (emmamglass/PATHGENN), a genome-scale metabolic model of Streptococcus pyogenes str. Manfredo: 36 reactions and 13 genes.
The model file names no subsystems; reactions are grouped by the subsystem or pathway that their identifiers have in BiGG, VMH, KEGG or MetaCyc, so a group may be only a fragment of its pathway.
The model names genes by KEGG entries, such as spz:M5005_Spy1487. These are probably homologs, not this organism's own genes.

1. Fatty-Acid Synthase, EC 2.3.1.85, 2.3.1.86, 4.2.1.58
   (R)-3-Hydroxyoctanoyl-[acyl-carrier protein] <-> (2E)-Octenoyl-[acp] + H2O  (cytosol)
   Genes: spz:M5005_Spy1487

2. Trans Oct-2-Enoyl-[Acp] Reductase, EC 1.3.1.9, 2.3.1.86
   Octanoyl-ACP + NAD <-> NADH + H+ + (2E)-Octenoyl-[acp]  (cytosol)
   Genes: spf:SpyM50353

3. Fatty-Acid Synthase, EC 2.3.1.85, 2.3.1.86, 4.2.1.58
   D-3-Hydroxyhexanoyl-[acp] <-> (2E)-Hexenoyl-[acp] + H2O  (cytosol)
   Genes: spz:M5005_Spy1487

4. Trans Hex-2-Enoyl-[Acp]-Reductase, EC 1.3.1.9, 2.3.1.86
   Hexanoyl-ACP + NAD <-> NADH + H+ + (2E)-Hexenoyl-[acp]  (cytosol)
   Genes: spf:SpyM50353

5. Fatty-Acid Synthase, EC 2.3.1.85, 2.3.1.86, 4.2.1.58
   (R)-3-Hydroxydecanoyl-[acyl-carrier protein] <-> (2E)-Decenoyl-[acp] + H2O + H+  (cytosol)
   Genes: spz:M5005_Spy1487

6. 2enoyl-acp reductase (c10:0), EC 1.3.1.9, 2.3.1.86
   Decanoyl-ACP + NAD <-> NADH + 2 H+ + (2E)-Decenoyl-[acp]  (cytosol)
   Genes: spf:SpyM50353

7. decenoyl-[acyl-carrier-protein] delta2-trans-delta3-cis-isomerase, EC 5.3.3.14
   (2E)-Decenoyl-[acp] <-> cis-3-Decenoyl-[acyl-carrier protein]  (cytosol)
   Genes: spm:spyM18_1829

8. Crotonoyl-[Acyl-Carrier-Protein] Hydratase, EC 4.2.1.58
   (R)-3-Hydroxybutanoyl-[acyl-carrier protein] <-> But-2-enoyl-[acyl-carrier protein] + H2O  (cytosol)
   Genes: spz:M5005_Spy1487

9. 2enoyl-acp reductase (c4:0), EC 1.3.1.9, 2.3.1.86
   NAD + Butyryl-ACP <-> NADH + 2 H+ + But-2-enoyl-[acyl-carrier protein]  (cytosol)
   Genes: spf:SpyM50353

10. Fatty-Acid Synthase, EC 2.3.1.85, 2.3.1.86, 4.2.1.58
   D-3-Hydroxydodecanoyl-[acp] <-> (2E)-Dodecenoyl-[acp] + H2O  (cytosol)
   Genes: spz:M5005_Spy1487

11. Trans Dodec-2-Enoyl-[Acp] Reductase, EC 1.3.1.9, 2.3.1.86
   Dodecanoyl-ACP + NAD <-> NADH + 2 H+ + (2E)-Dodecenoyl-[acp]  (cytosol)
   Genes: spf:SpyM50353

12. Fatty-Acid Synthase, EC 2.3.1.85, 2.3.1.86, 4.2.1.59
   HMA <-> (2E)-Tetradecenoyl-[acp] + H2O  (cytosol)
   Genes: spz:M5005_Spy1487

13. C-acyltransferase(decarboxylating, oxoacyl- and enoyl-reducing), EC 1.3.1.9, 2.3.1.86
   Myristoyl-ACP + NAD <-> NADH + 2 H+ + (2E)-Tetradecenoyl-[acp]  (cytosol)
   Genes: spf:SpyM50353

14. Fatty-Acid Synthase, EC 2.3.1.85, 2.3.1.86, 4.2.1.61
   R-3-hydroxypalmitoyl-acyl-carrierprotein- + 2 H+ <-> (2E)-Hexadecenoyl-[acp] + H2O  (cytosol)
   Genes: spz:M5005_Spy1487

15. 2enoyl-acp reductase (c16:0), EC 1.3.1.9, 2.3.1.86
   hexadecanoyl-acp + NAD <-> NADH + H+ + (2E)-Hexadecenoyl-[acp]  (cytosol)
   Genes: spf:SpyM50353

16. (3R)-3-Hydroxypalmitoyl-[acyl-carrier-protein]:NADP+ oxidoreductase, EC 1.1.1.100, 2.3.1.85, 2.3.1.86
   NADP + 2 H+ + R-3-hydroxypalmitoyl-acyl-carrierprotein- <-> 3-oxohexadecanoyl-acp + NADPH  (cytosol)
   Genes: spy:SPy_1749 or spf:SpyM51506

17. 3-oxoacyl-[acyl-carrier-protein] synthase, EC 2.3.1.179, 2.3.1.180, 2.3.1.41
   Myristoyl-ACP + Malonyl-acyl-carrierprotein- <-> CO2 + 3-oxohexadecanoyl-acp + ACP  (cytosol)
   Genes: spy:SPy_1748

18. 3-oxo-hexanoyl-[acyl-carrier protein] synthase, EC 2.3.1.179, 2.3.1.180, 2.3.1.41
   Malonyl-acyl-carrierprotein- + Butyryl-ACP <-> CO2 + 3-Oxohexanoyl-[acp] + ACP  (cytosol)
   Genes: spy:SPy_1748

19. 3-Hydroxyhexanoyl-[Acyl-Carrier Protein] Reductase, EC 1.1.1.100, 2.3.1.85, 2.3.1.86
   NADP + D-3-Hydroxyhexanoyl-[acp] <-> 3-Oxohexanoyl-[acp] + NADPH  (cytosol)
   Genes: spy:SPy_1749 or spf:SpyM51506

20. 3-oxo-decanoyl-[acyl-carrier protein] synthase, EC 2.3.1.179, 2.3.1.180, 2.3.1.41
   Octanoyl-ACP + Malonyl-acyl-carrierprotein- <-> CO2 + 3-oxodecanoyl-acp + ACP  (cytosol)
   Genes: spy:SPy_1748

21. (3R)-3-Hydroxydecanoyl-[acyl-carrier-protein]:NADP+ oxidoreductase, EC 1.1.1.100, 2.3.1.85, 2.3.1.86
   NADP + (R)-3-Hydroxydecanoyl-[acyl-carrier protein] <-> 3-oxodecanoyl-acp + NADPH + H+  (cytosol)
   Genes: spy:SPy_1749 or spf:SpyM51506

22. Beta-Ketoacyl-Acp Synthetase, EC 2.3.1.179, 2.3.1.180, 2.3.1.41
   Dodecanoyl-ACP + Malonyl-acyl-carrierprotein- <-> CO2 + 3-oxotetradecanoyl-acp + ACP  (cytosol)
   Genes: spy:SPy_1748

23. 3-Oxo-Meristoyl-[Acyl-Carrier Protein] Reductase, EC 1.1.1.100, 2.3.1.85, 2.3.1.86
   NADP + HMA <-> 3-oxotetradecanoyl-acp + NADPH  (cytosol)
   Genes: spy:SPy_1749 or spf:SpyM51506

24. 3-oxo-octanoyl-[acyl-carrier protein] synthase, EC 2.3.1.179, 2.3.1.180, 2.3.1.41
   H+ + Hexanoyl-ACP + Malonyl-acyl-carrierprotein- <-> CO2 + 3-oxooctanoyl-acp + ACP  (cytosol)
   Genes: spy:SPy_1748

25. (3R)-3-Hydroxyoctanoyl-[acyl-carrier-protein]:NADP+ oxidoreductase, EC 1.1.1.100, 2.3.1.85, 2.3.1.86
   NADP + (R)-3-Hydroxyoctanoyl-[acyl-carrier protein] <-> 3-oxooctanoyl-acp + NADPH + H+  (cytosol)
   Genes: spy:SPy_1749 or spf:SpyM51506

26. Acetoacetyl-[Acyl-Carrier Protein] Synthase, EC 2.3.1.179, 2.3.1.180, 2.3.1.41
   Acetyl-ACP + Malonyl-acyl-carrierprotein- <-> CO2 + Acetoacetyl-ACP + ACP  (cytosol)
   Genes: spy:SPy_1748

27. (3R)-3-Hydroxybutanoyl-[acyl-carrier protein]:NADP+ oxidoreductase, EC 1.1.1.100, 2.3.1.85, 2.3.1.86
   NADP + (R)-3-Hydroxybutanoyl-[acyl-carrier protein] <-> Acetoacetyl-ACP + NADPH  (cytosol)
   Genes: spy:SPy_1749 or spf:SpyM51506

28. 3-oxo-dodecanoyl-[acyl-carrier protein] synthase, EC 2.3.1.179, 2.3.1.180, 2.3.1.41
   Decanoyl-ACP + Malonyl-acyl-carrierprotein- <-> CO2 + 3-oxododecanoyl-acp + ACP  (cytosol)
   Genes: spy:SPy_1748

29. 3-Oxo-Dodecanoyl-[Acyl-Carrier Protein] Reductase, EC 1.1.1.100, 2.3.1.85, 2.3.1.86
   NADP + D-3-Hydroxydodecanoyl-[acp] <-> 3-oxododecanoyl-acp + NADPH  (cytosol)
   Genes: spy:SPy_1749 or spf:SpyM51506

30. 3-Oxoacyl-[Acyl-Carrier-Protein] Synthase Homolog, EC 2.3.1.-, 2.3.1.179, 2.3.1.41
   H+ + hexadecanoyl-acp + Malonyl-acyl-carrierprotein- <-> 3-Oxostearoyl-[acp] + CO2 + ACP  (cytosol)
   Genes: spy:SPy_1748

31. Fatty-Acyl-Acp Hydrolase (N-C8:0), EC 3.1.2.-, 3.1.2.14
   H2O + Octanoyl-ACP <-> octanoate + H+ + ACP  (cytosol)
   Genes: spf:SpyM50993

32. Fatty-Acyl-Acp Hydrolase (N-C10:0), EC 3.1.2.-, 3.1.2.14
   H2O + Decanoyl-ACP <-> Decanoate + H+ + ACP  (cytosol)
   Genes: spf:SpyM50993

33. 3.1.2.21-RXN, EC 3.1.2.14
   H2O + Dodecanoyl-ACP <-> ddca + H+ + ACP  (cytosol)
   Genes: spf:SpyM50993

34. FabD, EC 2.3.1.39, 2.3.1.85, 2.3.1.86
   H+ + Malonyl-CoA + ACP <-> CoA + Malonyl-acyl-carrierprotein-  (cytosol)
   Genes: spf:SpyM50354

35. ACCOACr, EC 6.4.1.2
   H2CO3 + ATP + Acetyl-CoA -> Malonyl-CoA + ADP + Phosphate + H+  (cytosol)
   Genes: sph:MGAS10270_Spy1551 or spf:SpyM50357 or spm:spyM18_1816 or spm:spyM18_1817

36. Acyl-Coenzyme A Ligase, EC 6.2.1.3
   Palmitate + ATP + CoA -> Palmitoyl-CoA + PPi + AMP + H+  (cytosol)
   Genes: sph:MGAS10270_Spy0434

Genes: spz:M5005_Spy1487, spf:SpyM50353, spy:SPy_1749, spf:SpyM51506, sph:MGAS10270_Spy1551, spf:SpyM50357, spm:spyM18_1816, spm:spyM18_1817, spy:SPy_1748, sph:MGAS10270_Spy0434, spf:SpyM50993, spm:spyM18_1829, spf:SpyM50354

Subsystem: Fatty acid biosynthesis